L-aspartate biosynthesis in an organism or community that the file does not name
Subsystem of SRR22360830_bin.16 (ParkinsonLab/Chicken_microbiome), a genome-scale metabolic model of an organism or community that the file does not name. It holds 7 reactions and 1 gene.

- 2-Oxoglutarate + L-Aspartate ⇌ L-Glutamate + Oxaloacetate in the cytosol. L-Aspartate:2-oxoglutarate aminotransferase (EC 2.6.1.1), encoded by k141_25292_2_925. KEGG R00355; MetaNetX MNXR96079.
- 2-Oxoglutarate + L-Phenylalanine ⇌ L-Glutamate + Phenylpyruvate in the cytosol. L-Phenylalanine:2-oxoglutarate aminotransferase (EC 2.6.1.1, 2.6.1.57, 2.6.1.27), encoded by k141_25292_2_925. MetaNetX MNXR102631.
- 2-Oxoglutarate + L-Tyrosine ⇌ L-Glutamate + p-hydroxyphenylpyruvate in the cytosol. L-Tyrosine:2-oxoglutarate aminotransferase (EC 2.6.1.1), encoded by k141_25292_2_925. KEGG R00734; MetaNetX MNXR105000.
- 2-Oxoglutarate + L-Cysteine ⇌ L-Glutamate + Mercaptopyruvate in the cytosol. L-Cysteine:2-oxoglutarate aminotransferase (EC 2.6.1.1), encoded by k141_25292_2_925. KEGG R00895, R00896; MetaNetX MNXR96990.
- 2-Oxoglutarate + L-Cysteate ⇌ L-Glutamate + 3-Sulfopyruvate in the cytosol. L-Cysteate:2-oxoglutarate aminotransferase (EC 2.6.1.1), encoded by k141_25292_2_925. KEGG R02433; MetaNetX MNXR95161.
- 2-Oxoglutarate + 3-Sulfinoalanine ⇌ L-Glutamate + 3-Sulfinopyruvate in the cytosol. 3-Sulfino-L-alanine:2-oxoglutarate aminotransferase (EC 2.6.1.1), encoded by k141_25292_2_925. KEGG R02619; MetaNetX MNXR107620.
- 2-Oxoglutarate + (2S,4R)-2-amino-4-hydroxypentanedioate ⇌ L-Glutamate + (2R)-2-hydroxy-4-oxopentanedioate in the cytosol. L-erythro-4-Hydroxyglutamate:2-oxoglutarate aminotransferase (EC 2.6.1.1), encoded by k141_25292_2_925.